One subsystem of AGORA2 Klebsiella pneumoniae 1162281, a genome-scale metabolic model of Klebsiella pneumoniae 1162281, version 2.01: 15 reactions and 24 genes.
Reactions are grouped by the subsystem they have in other AGORA2 strains.

reaction | equation | compartment | EC | gene rule | PMID
4-amino-5-hydroxymethyl-2-methylpyrimidine synthetase | 5-amino-1-(5-phospho-D-ribosyl)imidazole + H2O => 4-Amino-5-hydroxymethyl-2-methylpyrimidine + glycolaldehyde + 0.5 O2 + phosphate | cytoplasm | - | kp1162281_RS22660 | -
hydroxymethylpyrimidine kinase (ATP) | 4-Amino-5-hydroxymethyl-2-methylpyrimidine + ATP => 4-Amino-2-methyl-5-phosphomethylpyrimidine + ADP + H+ | cytoplasm | 2.7.1.49 | kp1162281_RS11475 | -
phosphomethylpyrimidine kinase | 4-Amino-2-methyl-5-phosphomethylpyrimidine + ATP => 2-Methyl-4-amino-5-hydroxymethylpyrimidine diphosphate + ADP | cytoplasm | 2.7.4.7 | 1037908.3.2219_18.peg | -
thiamine-phosphate diphosphorylase | 2-Methyl-4-amino-5-hydroxymethylpyrimidine diphosphate + 4-Methyl-5-(2-phosphoethyl)-thiazole + H+ => Diphosphate + Thiamin monophosphate | cytoplasm | 2.5.1.3 | kp1162281_RS22655 | -
Thiamin Phosphatase | H2O + Thiamin monophosphate => phosphate + Thiamin | cytoplasm | 3.1.3.1, 3.1.3.100, 3.1.3.2 | WP_002911505.1 | -
thiamine kinase | ATP + Thiamin => ADP + H+ + Thiamin monophosphate | cytoplasm | 2.7.1.89 | WP_019705563.1 or kp1162281_RS17100 or WP_004146797.1 | -
thiamine-phosphate kinase | ATP + Thiamin monophosphate => ADP + Thiamine diphosphate | cytoplasm | 2.7.4.16 | kp1162281_RS12765 or WP_004178737.1 | -
Thiamine-phosphate diphosphorylase | 2-Methyl-4-amino-5-hydroxymethylpyrimidine diphosphate + 4-Methyl-5-[2-(phosphonooxy)ethyl]-1,3-thiazole-2-carboxylate + 2 H+ <=> CO2 + Diphosphate + Thiamin monophosphate | cytoplasm | - | 1037908.3.4370_5.peg | -
thiaminase | H2O + Thiamin => 4-Amino-5-hydroxymethyl-2-methylpyrimidine + 4-Methyl-5-(2-hydroxyethyl)-thiazole + H+ | cytoplasm | 3.5.99.2 | kp1162281_RS14255 or WP_004901614.1 or WP_002894749.1 | -
hydroxyethylthiazole kinase | 4-Methyl-5-(2-hydroxyethyl)-thiazole + ATP => 4-Methyl-5-(2-phosphoethyl)-thiazole + ADP + H+ | cytoplasm | 2.7.1.50 | WP_014343334.1 or kp1162281_RS11480 | -
4-amino-2-methyl-5-phosphomethylpyrimidine synthetase | 5-amino-1-(5-phospho-D-ribosyl)imidazole + H2O + NAD+ => 4-Amino-2-methyl-5-phosphomethylpyrimidine + 2 Formate + 3 H+ + NADH | cytoplasm | - | - | -
4-amino-2-methyl-5-phosphomethylpyrimidine synthetase | 5-amino-1-(5-phospho-D-ribosyl)imidazole + S-Adenosyl-L-methionine => 4-Amino-2-methyl-5-phosphomethylpyrimidine + carbon monoxide + 5-Deoxyadenosine + Formate + 2 H+ + L-methionine | cytoplasm | - | 1037908.3.4371_16.peg | -
tRNA uracil 4-sulfurtransferase | Adenylyl-[ThiS protein] + S-sulfanylcysteine-[IscS protein] + NADPH <=> AMP + HS-[IscS protein] + NADP+ + Thiocarboxy-[ThiS protein] | cytoplasm | - | 1037908.3.2476_15.peg | -
Thiazole synthase | 1-deoxy-D-xylulose 5-phosphate + Iminoglycine + Thiocarboxy-[ThiS protein] <=> 2-[(2R,5Z)-2-Carboxy-4-methylthiazol-5(2H)-ylidene]ethyl phosphate + 2 H2O + H+ + [ThiS protein] | cytoplasm | - | 1037908.3.4367.peg | -
thiazole phosphate synthesis | ATP + L-cysteine + 1-deoxy-D-xylulose 5-phosphate + L-tyrosine => 4-Hydroxy-benzyl alcohol + 4-Methyl-5-(2-phosphoethyl)-thiazole + L-alanine + AMP + CO2 + H2O + H+ + Diphosphate | cytoplasm | - | WP_002908867.1 and (WP_002884183.1 or kp1162281_RS22645) and kp1162281_RS22650 and unknown genes and kp1162281_RS22640 | -

Subsystem: Thiamine metabolism